260223_iJN1463_updated_6 (AzizBenA/iJN1463_plastic_producer): Glycerophospholipid metabolism
Organism: Pseudomonas putida KT2440
146 reactions and 25 genes.
The model file names no subsystems; reactions are grouped by the subsystem or pathway that their identifiers have in BiGG, VMH, KEGG or MetaCyc, so a group may be only a fragment of its pathway.

1. 2 acyl acyl carrier protein glycerophospho glycerol acyltransferase  n C160
   2-Acyl-sn-glycero-3-phosphoglycerol (n-C16:0) + Palmitoyl-ACP (n-C16:0ACP) -> Acyl carrier protein + Phosphatidylglycerol (dihexadecanoyl, n-C16:0)  (cytosol)
   Genes: PP_1700

2. 2 acyl acyl carrier protein glycerophospho glycerol acyltransferase  n C160
   2-Acyl-sn-glycero-3-phosphoglycerol (n-C16:1) + Cis-hexadec-9-enoyl-[acyl-carrier protein] (n-C16:1) -> Acyl carrier protein + Phosphatidylglycerol (dihexadec-9-enoyl, n-C16:1)  (cytosol)
   Genes: PP_1700

3. Cyclopropane fatty acid synthase (Phosphatidylglycerol, n-C16:0), EC 2.1.1.79
   2 S-Adenosyl-L-methionine + Phosphatidylglycerol (dihexadec-9-enoyl, n-C16:1) -> 2 S-Adenosyl-L-homocysteine + Cyclopropane phosphatidylglycerol (dihexadec-9,10-cyclo-anoyl, n-C16:0 cyclo) + 2 H+  (cytosol)
   Genes: cfa [PP_2734] or PP_5365

4. 2 acyl acyl carrier protein glycerophospho glycerol acyltransferase  n C160
   2-Acyl-sn-glycero-3-phosphoglycerol (n-C18:0) + Octadecanoyl-ACP (n-C18:0ACP) -> Acyl carrier protein + Phosphatidylglycerol (dioctadecanoyl, n-C18:0)  (cytosol)
   Genes: PP_1700

5. 2 acyl acyl carrier protein glycerophospho glycerol acyltransferase  n C160
   2-Acyl-sn-glycero-3-phosphoglycerol (n-C18:1) + Cis-octadec-11-enoyl-[acyl-carrier protein] (n-C18:1) -> Acyl carrier protein + Phosphatidylglycerol (dioctadec-11-enoyl, n-C18:1)  (cytosol)
   Genes: PP_1700

6. Cyclopropane fatty acid synthase (Phosphatidylglycerol, n-C18:0), EC 2.1.1.79
   2 S-Adenosyl-L-methionine + Phosphatidylglycerol (dioctadec-11-enoyl, n-C18:1) -> 2 S-Adenosyl-L-homocysteine + Cyclopropane phosphatidylglycerol (dioctadec-11,12-cyclo-anoyl, n-C18:0 cyclo) + 2 H+  (cytosol)
   Genes: cfa [PP_2734]

7. 2 acyl acyl carrier protein glycerophospho glycerol acyltransferase  n C160
   2-Acyl-sn-glycero-3-phosphoethanolamine (n-C16:0) + Palmitoyl-ACP (n-C16:0ACP) -> Acyl carrier protein + Phosphatidylethanolamine (dihexadecanoyl, n-C16:0)  (cytosol)
   Genes: PP_1700

8. 2 acyl acyl carrier protein glycerophospho glycerol acyltransferase  n C160
   2-Acyl-sn-glycero-3-phosphoethanolamine (n-C16:1) + Cis-hexadec-9-enoyl-[acyl-carrier protein] (n-C16:1) -> Acyl carrier protein + Phosphatidylethanolamine (dihexadec-9enoyl, n-C16:1)  (cytosol)
   Genes: PP_1700

9. Cyclopropane fatty acid synthase (Phosphatidylethanolamine, n-C16:0), EC 2.1.1.79
   2 S-Adenosyl-L-methionine + Phosphatidylethanolamine (dihexadec-9enoyl, n-C16:1) -> 2 S-Adenosyl-L-homocysteine + Cyclopropane phosphatidylethanolamine (dihexadec-9,10-cyclo-anoyl, n-C16:0 cyclo) + 2 H+  (cytosol)
   Genes: cfa [PP_2734] or PP_5365

10. 2 acyl acyl carrier protein glycerophospho glycerol acyltransferase  n C160
   2-Acyl-sn-glycero-3-phosphoethanolamine (n-C18:0) + Octadecanoyl-ACP (n-C18:0ACP) -> Acyl carrier protein + Phosphatidylethanolamine (dioctadecanoyl, n-C18:0)  (cytosol)
   Genes: PP_1700

11. 2 acyl acyl carrier protein glycerophospho glycerol acyltransferase  n C160
   2-Acyl-sn-glycero-3-phosphoethanolamine (n-C18:1) + Cis-octadec-11-enoyl-[acyl-carrier protein] (n-C18:1) -> Acyl carrier protein + Phosphatidylethanolamine (dioctadec-11-enoyl, n-C18:1)  (cytosol)
   Genes: PP_1700

12. Cyclopropane fatty acid synthase (Phosphatidylethanolamine, n-C18:0), EC 2.1.1.79
   2 S-Adenosyl-L-methionine + Phosphatidylethanolamine (dioctadec-11-enoyl, n-C18:1) -> 2 S-Adenosyl-L-homocysteine + Cyclopropane phosphatidylethanolamine (dioctadec-11,12-cyclo-anoyl, n-C18:0 cyclo) + 2 H+  (cytosol)
   Genes: cfa [PP_2734]

13. Acyl-(acyl carrier protein):phosphate acyltransferase (C12:0)
   Dodecanoyl-ACP (n-C12:0ACP) + H+ + Phosphate -> Acyl carrier protein + Dodecanoly-phosphate (n-C12:0)  (cytosol)
   Genes: acpP [PP_1915] and plsX [PP_1912]

14. Acyl-phosphate:glycerol-3-phosphate acyltransferase (C12:0)
   Dodecanoly-phosphate (n-C12:0) + Glycerol 3-phosphate -> 1-dodecanoyl-sn-glycerol 3-phosphate + H+ + Phosphate  (cytosol)
   Genes: plsY [PP_0391]

15. 1-tetradecanoyl-sn-glycerol 3-phosphate O-acyltransferase (n-C12:0), EC 2.3.1.51
   1-dodecanoyl-sn-glycerol 3-phosphate + Dodecanoyl-ACP (n-C12:0ACP) -> Acyl carrier protein + 1,2-didodecanoyl-sn-glycerol 3-phosphate  (cytosol)
   Genes: plsC [PP_1844] or PP_0058

16. Phosphatidate phosphatase (n-C12:0)
   H2O + 1,2-didodecanoyl-sn-glycerol 3-phosphate -> 1,2-Diacyl-sn-glycerol (didodecanoyl, n-C12:0) + Phosphate  (cytosol)

17. Diacylglycerol kinase (n-C12:0)
   1,2-Diacyl-sn-glycerol (didodecanoyl, n-C12:0) + ATP -> ADP + H+ + 1,2-didodecanoyl-sn-glycerol 3-phosphate  (cytosol)
   Genes: dgkA-I [PP_1636] or dgkA-II [PP_2973]

18. CDP-diacylglycerol synthetase (n-C12:0), EC 2.7.7.41
   CTP + H+ + 1,2-didodecanoyl-sn-glycerol 3-phosphate -> CDP-1,2-didodecanoylglycerol + Diphosphate  (cytosol)
   Genes: cdsA [PP_1596]

19. Phosphatidylglycerol synthase (n-C12:0), EC 2.7.8.5
   CDP-1,2-didodecanoylglycerol + Glycerol 3-phosphate -> CMP + H+ + Phosphatidylglycerophosphate (didodecanoyl, n-C12:0)  (cytosol)
   Genes: pgsA [PP_4097]

20. Phosphatidylglycerol phosphate phosphatase (n-C14:0), EC 3.1.3.27
   H2O + Phosphatidylglycerophosphate (didodecanoyl, n-C12:0) -> Phosphatidylglycerol (didodecanoyl, n-C12:0) + Phosphate  (cytosol)
   Genes: pgpA [PP_0520]

21. Phosphatidylserine syntase (n-C12:0), EC 2.7.8.8
   CDP-1,2-didodecanoylglycerol + L-Serine -> CMP + H+ + Phosphatidylserine (didodecanoyl, n-C12:0)  (cytosol)
   Genes: PP_4677 or pssA [PP_3664]

22. Phosphatidylserine decarboxylase (n-C12:0), EC 4.1.1.65
   H+ + Phosphatidylserine (didodecanoyl, n-C12:0) -> CO2 + Phosphatidylethanolamine (didodecanoyl, n-C12:0)  (cytosol)
   Genes: psd [PP_4908]

23. Acyl-(acyl carrier protein):phosphate acyltransferase (C14:0)
   H+ + Myristoyl-ACP (n-C14:0ACP) + Phosphate -> Acyl carrier protein + Tetradecanoyl-phosphate (n-C14:0)  (cytosol)
   Genes: acpP [PP_1915] and plsX [PP_1912]

24. Acyl-phosphate:glycerol-3-phosphate acyltransferase (C14:0)
   Glycerol 3-phosphate + Tetradecanoyl-phosphate (n-C14:0) -> 1-tetradecanoyl-sn-glycerol 3-phosphate + H+ + Phosphate  (cytosol)
   Genes: plsY [PP_0391]

25. 1-tetradecanoyl-sn-glycerol 3-phosphate O-acyltransferase (n-C14:0), EC 2.3.1.51
   1-tetradecanoyl-sn-glycerol 3-phosphate + Myristoyl-ACP (n-C14:0ACP) -> Acyl carrier protein + 1,2-ditetradecanoyl-sn-glycerol 3-phosphate  (cytosol)
   Genes: plsC [PP_1844] or PP_0058

26. Phosphatidate phosphatase (n-C14:0)
   H2O + 1,2-ditetradecanoyl-sn-glycerol 3-phosphate -> 1,2-Diacyl-sn-glycerol (ditetradecanoyl, n-C14:0) + Phosphate  (cytosol)

27. Diacylglycerol kinase (n-C14:0)
   1,2-Diacyl-sn-glycerol (ditetradecanoyl, n-C14:0) + ATP -> ADP + H+ + 1,2-ditetradecanoyl-sn-glycerol 3-phosphate  (cytosol)
   Genes: dgkA-I [PP_1636] or dgkA-II [PP_2973]

28. CDP-diacylglycerol synthetase (n-C14:0), EC 2.7.7.41
   CTP + H+ + 1,2-ditetradecanoyl-sn-glycerol 3-phosphate -> CDP-1,2-ditetradecanoylglycerol + Diphosphate  (cytosol)
   Genes: cdsA [PP_1596]

29. Phosphatidylglycerol synthase (n-C14:0)
   CDP-1,2-ditetradecanoylglycerol + Glycerol 3-phosphate -> CMP + H+ + Phosphatidylglycerophosphate (ditetradecanoyl, n-C14:0)  (cytosol)
   Genes: pgsA [PP_4097]

30. Phosphatidylglycerol phosphate phosphatase (n-C14:0)
   H2O + Phosphatidylglycerophosphate (ditetradecanoyl, n-C14:0) -> Phosphatidylglycerol (ditetradecanoyl, n-C14:0) + Phosphate  (cytosol)
   Genes: pgpA [PP_0520]

31. Phosphatidylserine syntase (n-C14:0)
   CDP-1,2-ditetradecanoylglycerol + L-Serine -> CMP + H+ + Phosphatidylserine (ditetradecanoyl, n-C14:0)  (cytosol)
   Genes: pssA [PP_3664] or PP_4677

32. Phosphatidylserine decarboxylase (n-C14:0)
   H+ + Phosphatidylserine (ditetradecanoyl, n-C14:0) -> CO2 + Phosphatidylethanolamine (ditetradecanoyl, n-C14:0)  (cytosol)
   Genes: psd [PP_4908]

33. Acyl-(acyl carrier protein):phosphate acyltransferase (C14:1)
   H+ + Phosphate + Cis-tetradec-7-enoyl-[acyl-carrier protein] (n-C14:1) -> Acyl carrier protein + Tetradecanoyl-phosphate (n-C14:1)  (cytosol)
   Genes: acpP [PP_1915] and plsX [PP_1912]

34. Acyl-phosphate:glycerol-3-phosphate acyltransferase (C14:1)
   Glycerol 3-phosphate + Tetradecanoyl-phosphate (n-C14:1) -> 1-tetradec-7-enoyl-sn-glycerol 3-phosphate + H+ + Phosphate  (cytosol)
   Genes: plsY [PP_0391]

35. 1-tetradec-7-enoyl-sn-glycerol 3-phosphate O-acyltransferase (n-C14:1), EC 2.3.1.51
   1-tetradec-7-enoyl-sn-glycerol 3-phosphate + Cis-tetradec-7-enoyl-[acyl-carrier protein] (n-C14:1) -> Acyl carrier protein + 1,2-ditetradec-7-enoyl-sn-glycerol 3-phosphate  (cytosol)
   Genes: PP_0058 or plsC [PP_1844]

36. Phosphatidate phosphatase (n-C14:1)
   H2O + 1,2-ditetradec-7-enoyl-sn-glycerol 3-phosphate -> 1,2-Diacyl-sn-glycerol (ditetradec-7-enoyl, n-C14:1) + Phosphate  (cytosol)

37. Diacylglycerol kinase (n-C14:1)
   1,2-Diacyl-sn-glycerol (ditetradec-7-enoyl, n-C14:1) + ATP -> ADP + H+ + 1,2-ditetradec-7-enoyl-sn-glycerol 3-phosphate  (cytosol)
   Genes: dgkA-II [PP_2973] or dgkA-I [PP_1636]

38. CDP-diacylglycerol synthetase (n-C14:1), EC 2.7.7.41
   CTP + H+ + 1,2-ditetradec-7-enoyl-sn-glycerol 3-phosphate -> CDP-1,2-ditetradec-7-enoylglycerol + Diphosphate  (cytosol)
   Genes: cdsA [PP_1596]

39. Phosphatidylglycerol synthase (n-C14:1)
   CDP-1,2-ditetradec-7-enoylglycerol + Glycerol 3-phosphate -> CMP + H+ + Phosphatidylglycerophosphate (ditetradec-7-enoyl, n-C14:1)  (cytosol)
   Genes: pgsA [PP_4097]

40. Phosphatidylglycerol phosphate phosphatase (n-C14:1)
   H2O + Phosphatidylglycerophosphate (ditetradec-7-enoyl, n-C14:1) -> Phosphatidylglycerol (ditetradec-7-enoyl, n-C14:1) + Phosphate  (cytosol)
   Genes: pgpA [PP_0520]

41. Phosphatidylserine syntase (n-C14:1)
   CDP-1,2-ditetradec-7-enoylglycerol + L-Serine -> CMP + H+ + Phosphatidylserine (ditetradec-7-enoyl, n-C14:1)  (cytosol)
   Genes: pssA [PP_3664] or PP_4677

42. Phosphatidylserine decarboxylase (n-C14:1)
   H+ + Phosphatidylserine (ditetradec-7-enoyl, n-C14:1) -> CO2 + Phosphatidylethanolamine (ditetradec-7-enoyl, n-C14:1)  (cytosol)
   Genes: psd [PP_4908]

43. Acyl-(acyl carrier protein):phosphate acyltransferase (C16:0)
   H+ + Palmitoyl-ACP (n-C16:0ACP) + Phosphate -> Acyl carrier protein + Hexadecanoyl-phosphate (n-C16:0)  (cytosol)
   Genes: acpP [PP_1915] and plsX [PP_1912]

44. Acyl-phosphate:glycerol-3-phosphate acyltransferase (C16:0)
   Glycerol 3-phosphate + Hexadecanoyl-phosphate (n-C16:0) -> 1-hexadecanoyl-sn-glycerol 3-phosphate + H+ + Phosphate  (cytosol)
   Genes: plsY [PP_0391]

45. 1-hexadecanoyl-sn-glycerol 3-phosphate O-acyltransferase (n-C16:0), EC 2.3.1.51
   1-hexadecanoyl-sn-glycerol 3-phosphate + Palmitoyl-ACP (n-C16:0ACP) -> Acyl carrier protein + 1,2-dihexadecanoyl-sn-glycerol 3-phosphate  (cytosol)
   Genes: plsC [PP_1844] or PP_0058

46. Phosphatidate phosphatase (n-C16:0), EC 3.1.3.4
   H2O + 1,2-dihexadecanoyl-sn-glycerol 3-phosphate -> 1,2-Diacyl-sn-glycerol (dihexadecanoyl, n-C16:0) + Phosphate  (cytosol)

47. Diacylglycerol kinase (n-C16:0), EC 2.7.1.107
   1,2-Diacyl-sn-glycerol (dihexadecanoyl, n-C16:0) + ATP -> ADP + H+ + 1,2-dihexadecanoyl-sn-glycerol 3-phosphate  (cytosol)
   Genes: dgkA-I [PP_1636] or dgkA-II [PP_2973] or yegS [PP_2125]

48. CDP-diacylglycerol synthetase (n-C16:0), EC 2.7.7.41
   CTP + H+ + 1,2-dihexadecanoyl-sn-glycerol 3-phosphate -> CDP-1,2-dihexadecanoylglycerol + Diphosphate  (cytosol)
   Genes: cdsA [PP_1596]

49. Phosphatidylglycerol synthase (n-C16:0), EC 2.7.8.5
   CDP-1,2-dihexadecanoylglycerol + Glycerol 3-phosphate -> CMP + H+ + Phosphatidylglycerophosphate (dihexadecanoyl, n-C16:0)  (cytosol)
   Genes: pgsA [PP_4097]

50. Phosphatidylglycerol phosphate phosphatase (n-C16:0), EC 3.1.3.27
   H2O + Phosphatidylglycerophosphate (dihexadecanoyl, n-C16:0) -> Phosphatidylglycerol (dihexadecanoyl, n-C16:0) + Phosphate  (cytosol)
   Genes: pgpA [PP_0520]

51. Phosphatidylserine syntase (n-C16:0), EC 2.7.8.8
   CDP-1,2-dihexadecanoylglycerol + L-Serine -> CMP + H+ + Phosphatidylserine (dihexadecanoyl, n-C16:0)  (cytosol)
   Genes: PP_4677 or pssA [PP_3664]

52. Phosphatidylserine decarboxylase (n-C16:0), EC 4.1.1.65
   H+ + Phosphatidylserine (dihexadecanoyl, n-C16:0) -> CO2 + Phosphatidylethanolamine (dihexadecanoyl, n-C16:0)  (cytosol)
   Genes: psd [PP_4908]

53. Acyl-(acyl carrier protein):phosphate acyltransferase (C16:1)
   H+ + Cis-hexadec-9-enoyl-[acyl-carrier protein] (n-C16:1) + Phosphate -> Acyl carrier protein + Hexadecanoyl-phosphate (n-C16:1)  (cytosol)
   Genes: acpP [PP_1915] and plsX [PP_1912]

54. Acyl-phosphate:glycerol-3-phosphate acyltransferase (C16:1)
   Glycerol 3-phosphate + Hexadecanoyl-phosphate (n-C16:1) -> 1-hexadec-9-enoyl-sn-glycerol 3-phosphate + H+ + Phosphate  (cytosol)
   Genes: plsY [PP_0391]

55. 1-hexadec-7-enoyl-sn-glycerol 3-phosphate O-acyltransferase (n-C16:1), EC 2.3.1.51
   1-hexadec-9-enoyl-sn-glycerol 3-phosphate + Cis-hexadec-9-enoyl-[acyl-carrier protein] (n-C16:1) -> Acyl carrier protein + 1,2-dihexadec-9-enoyl-sn-glycerol 3-phosphate  (cytosol)
   Genes: plsC [PP_1844] or PP_0058

56. Phosphatidate phosphatase (n-C16:1)
   H2O + 1,2-dihexadec-9-enoyl-sn-glycerol 3-phosphate -> 1,2-Diacyl-sn-glycerol (dihexadec-9-enoyl, n-C16:1) + Phosphate  (cytosol)

57. Diacylglycerol kinase (n-C16:1)
   1,2-Diacyl-sn-glycerol (dihexadec-9-enoyl, n-C16:1) + ATP -> ADP + H+ + 1,2-dihexadec-9-enoyl-sn-glycerol 3-phosphate  (cytosol)
   Genes: dgkA-I [PP_1636] or dgkA-II [PP_2973]

58. CDP-diacylglycerol synthetase (n-C16:1), EC 2.7.7.41
   CTP + H+ + 1,2-dihexadec-9-enoyl-sn-glycerol 3-phosphate -> CDP-1,2-dihexadec-9-enoylglycerol + Diphosphate  (cytosol)
   Genes: cdsA [PP_1596]

59. Phosphatidylglycerol synthase (n-C16:1), EC 2.7.8.5
   CDP-1,2-dihexadec-9-enoylglycerol + Glycerol 3-phosphate -> CMP + H+ + Phosphatidylglycerophosphate (dihexadec-9-enoyl, n-C16:1)  (cytosol)
   Genes: pgsA [PP_4097]

60. Phosphatidylglycerol phosphate phosphatase (n-C16:1), EC 3.1.3.27
   H2O + Phosphatidylglycerophosphate (dihexadec-9-enoyl, n-C16:1) -> Phosphatidylglycerol (dihexadec-9-enoyl, n-C16:1) + Phosphate  (cytosol)
   Genes: pgpA [PP_0520]

61. Phosphatidylserine syntase (n-C16:1), EC 2.7.8.8
   CDP-1,2-dihexadec-9-enoylglycerol + L-Serine -> CMP + H+ + Phosphatidylserine (dihexadec-9-enoyl, n-C16:1)  (cytosol)
   Genes: PP_4677 or pssA [PP_3664]

62. Phosphatidylserine decarboxylase (n-C16:1), EC 4.1.1.65
   H+ + Phosphatidylserine (dihexadec-9-enoyl, n-C16:1) -> CO2 + Phosphatidylethanolamine (dihexadec-9enoyl, n-C16:1)  (cytosol)
   Genes: psd [PP_4908]

63. Acyl-(acyl carrier protein):phosphate acyltransferase (C18:0)
   H+ + Octadecanoyl-ACP (n-C18:0ACP) + Phosphate -> Acyl carrier protein + Octadecanoyl-phosphate (n-C18:0)  (cytosol)
   Genes: acpP [PP_1915] and plsX [PP_1912]

64. Acyl-phosphate:glycerol-3-phosphate acyltransferase (C18:0)
   Glycerol 3-phosphate + Octadecanoyl-phosphate (n-C18:0) -> 1-octadecanoyl-sn-glycerol 3-phosphate + H+ + Phosphate  (cytosol)
   Genes: plsY [PP_0391]

65. 1-octadecanoyl-sn-glycerol 3-phosphate O-acyltransferase (n-C18:0), EC 2.3.1.51
   1-octadecanoyl-sn-glycerol 3-phosphate + Octadecanoyl-ACP (n-C18:0ACP) -> Acyl carrier protein + 1,2-dioctadecanoyl-sn-glycerol 3-phosphate  (cytosol)
   Genes: plsC [PP_1844] or PP_0058

66. Phosphatidate phosphatase (n-C18:0)
   H2O + 1,2-dioctadecanoyl-sn-glycerol 3-phosphate -> 1,2-Diacyl-sn-glycerol (dioctadecanoyl, n-C18:0) + Phosphate  (cytosol)

67. Diacylglycerol kinase (n-C18:0)
   1,2-Diacyl-sn-glycerol (dioctadecanoyl, n-C18:0) + ATP -> ADP + H+ + 1,2-dioctadecanoyl-sn-glycerol 3-phosphate  (cytosol)
   Genes: dgkA-I [PP_1636] or dgkA-II [PP_2973]

68. CDP-diacylglycerol synthetase (n-C18:0), EC 2.7.7.41
   CTP + H+ + 1,2-dioctadecanoyl-sn-glycerol 3-phosphate -> CDP-1,2-dioctadecanoylglycerol + Diphosphate  (cytosol)
   Genes: cdsA [PP_1596]

69. Phosphatidylglycerol synthase (n-C18:0), EC 2.7.8.5
   CDP-1,2-dioctadecanoylglycerol + Glycerol 3-phosphate -> CMP + H+ + Phosphatidylglycerophosphate (dioctadecanoyl, n-C18:0)  (cytosol)
   Genes: pgsA [PP_4097]

70. Phosphatidylglycerol phosphate phosphatase (n-C18:0), EC 3.1.3.27
   H2O + Phosphatidylglycerophosphate (dioctadecanoyl, n-C18:0) -> Phosphatidylglycerol (dioctadecanoyl, n-C18:0) + Phosphate  (cytosol)
   Genes: pgpA [PP_0520]

71. Phosphatidylserine syntase (n-C18:0), EC 2.7.8.8
   CDP-1,2-dioctadecanoylglycerol + L-Serine -> CMP + H+ + Phosphatidylserine (dioctadecanoyl, n-C18:0)  (cytosol)
   Genes: pssA [PP_3664] or PP_4677

72. Phosphatidylserine decarboxylase (n-C18:0), EC 4.1.1.65
   H+ + Phosphatidylserine (dioctadecanoyl, n-C18:0) -> CO2 + Phosphatidylethanolamine (dioctadecanoyl, n-C18:0)  (cytosol)
   Genes: psd [PP_4908]

73. Acyl-(acyl carrier protein):phosphate acyltransferase (C18:1)
   H+ + Cis-octadec-11-enoyl-[acyl-carrier protein] (n-C18:1) + Phosphate -> Acyl carrier protein + Octadecanoyl-phosphate (n-C18:1)  (cytosol)
   Genes: acpP [PP_1915] and plsX [PP_1912]

74. Acyl-phosphate:glycerol-3-phosphate acyltransferase (C18:1)
   Glycerol 3-phosphate + Octadecanoyl-phosphate (n-C18:1) -> 1-octadec-11-enoyl-sn-glycerol 3-phosphate + H+ + Phosphate  (cytosol)
   Genes: plsY [PP_0391]

75. 1-octadec-7-enoyl-sn-glycerol 3-phosphate O-acyltransferase (n-C18:1), EC 2.3.1.51
   1-octadec-11-enoyl-sn-glycerol 3-phosphate + Cis-octadec-11-enoyl-[acyl-carrier protein] (n-C18:1) -> Acyl carrier protein + 1,2-dioctadec-11-enoyl-sn-glycerol 3-phosphate  (cytosol)
   Genes: plsC [PP_1844] or PP_0058

76. Phosphatidate phosphatase (n-C18:1)
   H2O + 1,2-dioctadec-11-enoyl-sn-glycerol 3-phosphate -> 1,2-Diacyl-sn-glycerol (dioctadec-11-enoyl, n-C18:1) + Phosphate  (cytosol)

77. Diacylglycerol kinase (n-C18:1)
   1,2-Diacyl-sn-glycerol (dioctadec-11-enoyl, n-C18:1) + ATP -> ADP + H+ + 1,2-dioctadec-11-enoyl-sn-glycerol 3-phosphate  (cytosol)
   Genes: dgkA-I [PP_1636] or dgkA-II [PP_2973]

78. CDP-diacylglycerol synthetase (n-C18:1), EC 2.7.7.41
   CTP + H+ + 1,2-dioctadec-11-enoyl-sn-glycerol 3-phosphate -> CDP-1,2-dioctadec-11-enoylglycerol + Diphosphate  (cytosol)
   Genes: cdsA [PP_1596]

79. Phosphatidylglycerol synthase (n-C18:1), EC 2.7.8.5
   CDP-1,2-dioctadec-11-enoylglycerol + Glycerol 3-phosphate -> CMP + H+ + Phosphatidylglycerophosphate (dioctadec-11-enoyl, n-C18:1)  (cytosol)
   Genes: pgsA [PP_4097]

80. Phosphatidylglycerol phosphate phosphatase (n-C18:1), EC 3.1.3.27
   H2O + Phosphatidylglycerophosphate (dioctadec-11-enoyl, n-C18:1) -> Phosphatidylglycerol (dioctadec-11-enoyl, n-C18:1) + Phosphate  (cytosol)
   Genes: pgpA [PP_0520]

81. Phosphatidylserine syntase (n-C18:1), EC 2.7.8.8
   CDP-1,2-dioctadec-11-enoylglycerol + L-Serine -> CMP + H+ + Phosphatidylserine (dioctadec-11-enoyl, n-C18:1)  (cytosol)
   Genes: PP_4677 or pssA [PP_3664]

82. Phosphatidylserine decarboxylase (n-C18:1), EC 4.1.1.65
   H+ + Phosphatidylserine (dioctadec-11-enoyl, n-C18:1) -> CO2 + Phosphatidylethanolamine (dioctadec-11-enoyl, n-C18:1)  (cytosol)
   Genes: psd [PP_4908]

83. Apolipoprotein N-acyltransferase (phosphatidylethanolamine, periplasm)
   Applipoprotein + Phosphatidylethanolamine (dihexadecanoyl, n-C16:0) -> 2-Acyl-sn-glycero-3-phosphoethanolamine (n-C16:0) + Lipoprotein  (periplasm)
   Genes: lnt [PP_4790] and PP_5226

84. Apolipoprotein N acyltransferase  phosphatidylethanolamine  periplasm
   Applipoprotein + Phosphatidylethanolamine (dihexadec-9enoyl, n-C16:1) -> 2-Acyl-sn-glycero-3-phosphoethanolamine (n-C16:1) + Lipoprotein acylated C161  (periplasm)
   Genes: lnt [PP_4790] and PP_5226

85. Apolipoprotein N acyltransferase  phosphatidylethanolamine  periplasm
   Applipoprotein + Phosphatidylethanolamine (dioctadecanoyl, n-C18:0) -> 2-Acyl-sn-glycero-3-phosphoethanolamine (n-C18:0) + Lipoprotein acylated C180  (periplasm)
   Genes: lnt [PP_4790] and PP_5226

86. Apolipoprotein N acyltransferase  phosphatidylethanolamine  periplasm
   Applipoprotein + Phosphatidylethanolamine (dioctadec-11-enoyl, n-C18:1) -> 2-Acyl-sn-glycero-3-phosphoethanolamine (n-C18:1) + Lipoprotein acylated C181  (periplasm)
   Genes: lnt [PP_4790] and PP_5226

87. Glycerophosphodiester phosphodiesterase (Glycerophosphoethanolamine), EC 3.1.4.46, 3.1.4.2
   Sn-Glycero-3-phosphoethanolamine + H2O -> Ethanolamine + Glycerol 3-phosphate + H+  (cytosol)
   Genes: ugpQ [PP_2152]

88. Glycerol-3-phosphate acyltransferase (C12:0), EC 2.3.1.15
   Dodecanoyl-ACP (n-C12:0ACP) + Glycerol 3-phosphate -> 1-dodecanoyl-sn-glycerol 3-phosphate + Acyl carrier protein  (cytosol)
   Genes: plsB [PP_1520]

89. Glycerol-3-phosphate acyltransferase (C14:0), EC 2.3.1.15
   Glycerol 3-phosphate + Myristoyl-ACP (n-C14:0ACP) -> 1-tetradecanoyl-sn-glycerol 3-phosphate + Acyl carrier protein  (cytosol)
   Genes: plsB [PP_1520]

90. Glycerol-3-phosphate acyltransferase (C14:1), EC 2.3.1.15
   Glycerol 3-phosphate + Cis-tetradec-7-enoyl-[acyl-carrier protein] (n-C14:1) -> 1-tetradec-7-enoyl-sn-glycerol 3-phosphate + Acyl carrier protein  (cytosol)
   Genes: plsB [PP_1520]

91. Glycerol-3-phosphate acyltransferase (C16:0), EC 2.3.1.15
   Glycerol 3-phosphate + Palmitoyl-ACP (n-C16:0ACP) -> 1-hexadecanoyl-sn-glycerol 3-phosphate + Acyl carrier protein  (cytosol)
   Genes: plsB [PP_1520]

92. Glycerol-3-phosphate acyltransferase (C16:1), EC 2.3.1.15
   Glycerol 3-phosphate + Cis-hexadec-9-enoyl-[acyl-carrier protein] (n-C16:1) -> 1-hexadec-9-enoyl-sn-glycerol 3-phosphate + Acyl carrier protein  (cytosol)
   Genes: plsB [PP_1520]

93. Glycerol-3-phosphate acyltransferase (C18:0), EC 2.3.1.15
   Glycerol 3-phosphate + Octadecanoyl-ACP (n-C18:0ACP) -> 1-octadecanoyl-sn-glycerol 3-phosphate + Acyl carrier protein  (cytosol)
   Genes: plsB [PP_1520]

94. Glycerol-3-phosphate acyltransferase (C18:1), EC 2.3.1.15
   Glycerol 3-phosphate + Cis-octadec-11-enoyl-[acyl-carrier protein] (n-C18:1) -> 1-octadec-11-enoyl-sn-glycerol 3-phosphate + Acyl carrier protein  (cytosol)
   Genes: plsB [PP_1520]

95. Glycerophosphodiester phosphodiesterase (Glycerophosphoglycerol), EC 3.1.4.46
   Glycerophosphoglycerol + H2O -> Glycerol 3-phosphate + Glycerol + H+  (cytosol)
   Genes: ugpQ [PP_2152]

96. Phosphatidylglycerol phosphate phosphatase (periplasm, n-C14:0), EC 3.1.3.27
   H2O + Phosphatidylglycerophosphate (didodecanoyl, n-C12:0) -> Phosphatidylglycerol (didodecanoyl, n-C12:0) + Phosphate  (periplasm)
   Genes: pgpA [PP_0520]

97. Cardiolipin synthase (periplasmic, n-C12:0)
   2 Phosphatidylglycerol (didodecanoyl, n-C12:0) <-> Cardiolipin (tetradodecanoyl, n-C12:0) + Glycerol  (periplasm)
   Genes: clsA [PP_5364] or clsB [PP_3264]

98. Cardiolipin hydrolase (periplasm, n-C12:0)
   Cardiolipin (tetradodecanoyl, n-C12:0) + H2O -> H+ + 1,2-didodecanoyl-sn-glycerol 3-phosphate + Phosphatidylglycerol (didodecanoyl, n-C12:0)  (periplasm)

99. Cardiolipin synthase (periplasmic, n-C14:0)
   2 Phosphatidylglycerol (ditetradecanoyl, n-C14:0) <-> Cardiolipin (tetratetradecanoyl, n-C14:0) + Glycerol  (periplasm)
   Genes: clsB [PP_3264] or clsA [PP_5364]

100. Cardiolipin hydrolase (periplasm, n-C14:0)
   Cardiolipin (tetratetradecanoyl, n-C14:0) + H2O -> H+ + 1,2-ditetradecanoyl-sn-glycerol 3-phosphate + Phosphatidylglycerol (ditetradecanoyl, n-C14:0)  (periplasm)

101. Cardiolipin synthase (periplasmic, n-C14:1)
   2 Phosphatidylglycerol (ditetradec-7-enoyl, n-C14:1) <-> Cardiolipin (tetratetradec-7-enoyl, n-C14:1) + Glycerol  (periplasm)
   Genes: clsA [PP_5364] or clsB [PP_3264]

102. Cardiolipin hydrolase (periplasm, n-C14:1)
   Cardiolipin (tetratetradec-7-enoyl, n-C14:1) + H2O -> H+ + 1,2-ditetradec-7-enoyl-sn-glycerol 3-phosphate + Phosphatidylglycerol (ditetradec-7-enoyl, n-C14:1)  (periplasm)

103. Cardiolipin synthase (periplasmic, n-C16:0)
   2 Phosphatidylglycerol (dihexadecanoyl, n-C16:0) <-> Cardiolipin (tetrahexadecanoyl, n-C16:0) + Glycerol  (periplasm)
   Genes: clsA [PP_5364] or clsB [PP_3264]

104. Cardiolipin hydrolase (periplasm, n-C16:0)
   Cardiolipin (tetrahexadecanoyl, n-C16:0) + H2O -> H+ + 1,2-dihexadecanoyl-sn-glycerol 3-phosphate + Phosphatidylglycerol (dihexadecanoyl, n-C16:0)  (periplasm)

105. Apolipoprotein N-acyltransferase (phosphatidylglycerol, periplasm)
   Applipoprotein + Phosphatidylglycerol (dihexadecanoyl, n-C16:0) -> 2-Acyl-sn-glycero-3-phosphoglycerol (n-C16:0) + Lipoprotein  (periplasm)
   Genes: lnt [PP_4790] and PP_5226

106. Phospholipase A1 (phosphatidylglycerol, n-C16:0) (periplasm)
   H2O + Phosphatidylglycerol (dihexadecanoyl, n-C16:0) -> 2-Acyl-sn-glycero-3-phosphoglycerol (n-C16:0) + H+ + Hexadecanoate (n-C16:0)  (periplasm)

107. Phospholipase A2 (phosphatidylglycerol, n-C16:0) (periplasm)
   H2O + Phosphatidylglycerol (dihexadecanoyl, n-C16:0) -> 1-Acyl-sn-glycero-3-phosphoglycerol (n-C16:0) + H+ + Hexadecanoate (n-C16:0)  (periplasm)

108. Lysophospholipase L1 (2-acylglycerophosphoglycerol, n-C16:0) (periplasm)
   1-Acyl-sn-glycero-3-phosphoglycerol (n-C16:0) + H2O -> Glycerophosphoglycerol + H+ + Hexadecanoate (n-C16:0)  (periplasm)
   Genes: tesA [PP_2318]

109. Cardiolipin synthase (periplasmic, n-C16:1)
   2 Phosphatidylglycerol (dihexadec-9-enoyl, n-C16:1) <-> Cardiolipin (tetrahexadec-9-enoyl, n-C16:1) + Glycerol  (periplasm)
   Genes: clsA [PP_5364] or clsB [PP_3264]

110. Cardiolipin hydrolase (periplasm, n-C16:1)
   Cardiolipin (tetrahexadec-9-enoyl, n-C16:1) + H2O -> H+ + 1,2-dihexadec-9-enoyl-sn-glycerol 3-phosphate + Phosphatidylglycerol (dihexadec-9-enoyl, n-C16:1)  (periplasm)

111. Apolipoprotein N acyltransferase  phosphatidylglycerol  periplasm
   Applipoprotein + Phosphatidylglycerol (dihexadec-9-enoyl, n-C16:1) -> 2-Acyl-sn-glycero-3-phosphoglycerol (n-C16:1) + Lipoprotein acylated C161  (periplasm)
   Genes: lnt [PP_4790] and PP_5226

112. Phospholipase A1 (phosphatidylglycerol, n-C16:1) (periplasm)
   H2O + Phosphatidylglycerol (dihexadec-9-enoyl, n-C16:1) -> 2-Acyl-sn-glycero-3-phosphoglycerol (n-C16:1) + H+ + Hexadecenoate (n-C16:1)  (periplasm)

113. Phospholipase A2 (phosphatidylglycerol, n-C16:1) (periplasm)
   H2O + Phosphatidylglycerol (dihexadec-9-enoyl, n-C16:1) -> 1-Acyl-sn-glycero-3-phosphoglycerol (n-C16:1) + H+ + Hexadecenoate (n-C16:1)  (periplasm)

114. Lysophospholipase L1 (2-acylglycerophosphoglycerol, n-C16:1) (periplasm)
   1-Acyl-sn-glycero-3-phosphoglycerol (n-C16:1) + H2O -> Glycerophosphoglycerol + H+ + Hexadecenoate (n-C16:1)  (periplasm)
   Genes: tesA [PP_2318]

115. Cardiolipin synthase (periplasmic, n-C18:0)
   2 Phosphatidylglycerol (dioctadecanoyl, n-C18:0) <-> Cardiolipin (tetraoctadecanoyl, n-C18:0) + Glycerol  (periplasm)
   Genes: clsA [PP_5364] or clsB [PP_3264]

116. Cardiolipin hydrolase (periplasm, n-C18:0)
   Cardiolipin (tetraoctadecanoyl, n-C18:0) + H2O -> H+ + 1,2-dioctadecanoyl-sn-glycerol 3-phosphate + Phosphatidylglycerol (dioctadecanoyl, n-C18:0)  (periplasm)

117. Apolipoprotein N acyltransferase  phosphatidylglycerol  periplasm
   Applipoprotein + Phosphatidylglycerol (dioctadecanoyl, n-C18:0) -> 2-Acyl-sn-glycero-3-phosphoglycerol (n-C18:0) + Lipoprotein acylated C180  (periplasm)
   Genes: lnt [PP_4790] and PP_5226

118. Phospholipase A1 (phosphatidylglycerol, n-C18:0) (periplasm)
   H2O + Phosphatidylglycerol (dioctadecanoyl, n-C18:0) -> 2-Acyl-sn-glycero-3-phosphoglycerol (n-C18:0) + H+ + Octadecanoate (n-C18:0)  (periplasm)

119. Phospholipase A2 (phosphatidylglycerol, n-C18:0) (periplasm)
   H2O + Phosphatidylglycerol (dioctadecanoyl, n-C18:0) -> 1-Acyl-sn-glycero-3-phosphoglycerol (n-C18:0) + H+ + Octadecanoate (n-C18:0)  (periplasm)

120. Lysophospholipase L1 (2-acylglycerophosphoglycerol, n-C18:0) (periplasm)
   1-Acyl-sn-glycero-3-phosphoglycerol (n-C18:0) + H2O -> Glycerophosphoglycerol + H+ + Octadecanoate (n-C18:0)  (periplasm)
   Genes: tesA [PP_2318]

121. Cardiolipin synthase (periplasmic, n-C18:1)
   2 Phosphatidylglycerol (dioctadec-11-enoyl, n-C18:1) <-> Cardiolipin (tetraoctadec-11-enoyl, n-C18:1) + Glycerol  (periplasm)
   Genes: clsA [PP_5364] or clsB [PP_3264]

122. Cardiolipin hydrolase (periplasm, n-C18:1)
   Cardiolipin (tetraoctadec-11-enoyl, n-C18:1) + H2O -> H+ + 1,2-dioctadec-11-enoyl-sn-glycerol 3-phosphate + Phosphatidylglycerol (dioctadec-11-enoyl, n-C18:1)  (periplasm)

123. Apolipoprotein N acyltransferase  phosphatidylglycerol  periplasm
   Applipoprotein + Phosphatidylglycerol (dioctadec-11-enoyl, n-C18:1) -> 2-Acyl-sn-glycero-3-phosphoglycerol (n-C18:1) + Lipoprotein acylated C181  (periplasm)
   Genes: lnt [PP_4790] and PP_5226

124. Phospholipase A1  phosphatidylglycerol  n C181   periplasm
   H2O + Phosphatidylglycerol (dioctadec-11-enoyl, n-C18:1) -> 2-Acyl-sn-glycero-3-phosphoglycerol (n-C18:1) + H+ + Vaccenic acid  (periplasm)

125. Phospholipase A2  phosphatidylglycerol  n C181   periplasm
   H2O + Phosphatidylglycerol (dioctadec-11-enoyl, n-C18:1) -> 1-Acyl-sn-glycero-3-phosphoglycerol (n-C18:1) + H+ + Vaccenic acid  (periplasm)

126. Lysophospholipase L1  2 acylglycerophosphoglycerol  n C181   periplasm
   1-Acyl-sn-glycero-3-phosphoglycerol (n-C18:1) + H2O -> Glycerophosphoglycerol + H+ + Vaccenic acid  (periplasm)
   Genes: tesA [PP_2318]

127. Phosphatidylglycerol phosphate phosphatase (periplasm, n-C14:0)
   H2O + Phosphatidylglycerophosphate (ditetradecanoyl, n-C14:0) -> Phosphatidylglycerol (ditetradecanoyl, n-C14:0) + Phosphate  (periplasm)
   Genes: pgpA [PP_0520]

128. Phosphatidylglycerol phosphate phosphatase (periplasm, n-C14:1)
   H2O + Phosphatidylglycerophosphate (ditetradec-7-enoyl, n-C14:1) -> Phosphatidylglycerol (ditetradec-7-enoyl, n-C14:1) + Phosphate  (periplasm)
   Genes: pgpA [PP_0520]

129. Phosphatidylglycerol phosphate phosphatase (periplasm, n-C16:0), EC 3.1.3.27
   H2O + Phosphatidylglycerophosphate (dihexadecanoyl, n-C16:0) -> Phosphatidylglycerol (dihexadecanoyl, n-C16:0) + Phosphate  (periplasm)
   Genes: pgpA [PP_0520]

130. Phosphatidylglycerol phosphate phosphatase (periplasm, n-C16:1), EC 3.1.3.27
   H2O + Phosphatidylglycerophosphate (dihexadec-9-enoyl, n-C16:1) -> Phosphatidylglycerol (dihexadec-9-enoyl, n-C16:1) + Phosphate  (periplasm)
   Genes: pgpA [PP_0520]

131. Phosphatidylglycerol phosphate phosphatase (periplasm, n-C18:0), EC 3.1.3.27
   H2O + Phosphatidylglycerophosphate (dioctadecanoyl, n-C18:0) -> Phosphatidylglycerol (dioctadecanoyl, n-C18:0) + Phosphate  (periplasm)
   Genes: pgpA [PP_0520]

132. Phosphatidylglycerol phosphate phosphatase (periplasm, n-C18:1), EC 3.1.3.27
   H2O + Phosphatidylglycerophosphate (dioctadec-11-enoyl, n-C18:1) -> Phosphatidylglycerol (dioctadec-11-enoyl, n-C18:1) + Phosphate  (periplasm)
   Genes: pgpA [PP_0520]

133. Phospholipase A1 (phosphatidylethanolamine, n-C16:0) (periplasm), EC 3.1.1.32
   H2O + Phosphatidylethanolamine (dihexadecanoyl, n-C16:0) -> 2-Acyl-sn-glycero-3-phosphoethanolamine (n-C16:0) + H+ + Hexadecanoate (n-C16:0)  (periplasm)

134. Phospholipase A1 (phosphatidylethanolamine, n-C16:1) (periplasm)
   H2O + Phosphatidylethanolamine (dihexadec-9enoyl, n-C16:1) -> 2-Acyl-sn-glycero-3-phosphoethanolamine (n-C16:1) + H+ + Hexadecenoate (n-C16:1)  (periplasm)

135. Phospholipase A1 (phosphatidylethanolamine, n-C18:0) (periplasm), EC 3.1.1.32
   H2O + Phosphatidylethanolamine (dioctadecanoyl, n-C18:0) -> 2-Acyl-sn-glycero-3-phosphoethanolamine (n-C18:0) + H+ + Octadecanoate (n-C18:0)  (periplasm)

136. Phospholipase A1  phosphatidylethanolamine  n C181   periplasm
   H2O + Phosphatidylethanolamine (dioctadec-11-enoyl, n-C18:1) -> 2-Acyl-sn-glycero-3-phosphoethanolamine (n-C18:1) + H+ + Vaccenic acid  (periplasm)

137. Phospholipase A2 (phosphatidylethanolamine, n-C16:0) (periplasm)
   H2O + Phosphatidylethanolamine (dihexadecanoyl, n-C16:0) -> 1-Acyl-sn-glycero-3-phosphoethanolamine (n-C16:0) + H+ + Hexadecanoate (n-C16:0)  (periplasm)

138. Lysophospholipase L1 (2-acylglycerophosphoethanolamine, n-C16:0) (periplasm)
   1-Acyl-sn-glycero-3-phosphoethanolamine (n-C16:0) + H2O -> Sn-Glycero-3-phosphoethanolamine + H+ + Hexadecanoate (n-C16:0)  (periplasm)
   Genes: tesA [PP_2318]

139. Phospholipase A2 (phosphatidylethanolamine, n-C16:1) (periplasm)
   H2O + Phosphatidylethanolamine (dihexadec-9enoyl, n-C16:1) -> 1-Acyl-sn-glycero-3-phosphoethanolamine (n-C16:1) + H+ + Hexadecenoate (n-C16:1)  (periplasm)

140. Lysophospholipase L1 (2-acylglycerophosphoethanolamine, n-C16:1) (periplasm)
   1-Acyl-sn-glycero-3-phosphoethanolamine (n-C16:1) + H2O -> Sn-Glycero-3-phosphoethanolamine + H+ + Hexadecenoate (n-C16:1)  (periplasm)
   Genes: tesA [PP_2318]

141. Phospholipase A2 (phosphatidylethanolamine, n-C18:0) (periplasm)
   H2O + Phosphatidylethanolamine (dioctadecanoyl, n-C18:0) -> 1-Acyl-sn-glycero-3-phosphoethanolamine (n-C18:0) + H+ + Octadecanoate (n-C18:0)  (periplasm)

142. Lysophospholipase L1 (2-acylglycerophosphoethanolamine, n-C18:0) (periplasm)
   1-Acyl-sn-glycero-3-phosphoethanolamine (n-C18:0) + H2O -> Sn-Glycero-3-phosphoethanolamine + H+ + Octadecanoate (n-C18:0)  (periplasm)
   Genes: tesA [PP_2318]

143. Phospholipase A2  phosphatidylethanolamine  n C181   periplasm
   H2O + Phosphatidylethanolamine (dioctadec-11-enoyl, n-C18:1) -> 1-Acyl-sn-glycero-3-phosphoethanolamine (n-C18:1) + H+ + Vaccenic acid  (periplasm)

144. Lysophospholipase L1  2 acylglycerophosphoethanolamine  n C181   periplasm
   1-Acyl-sn-glycero-3-phosphoethanolamine (n-C18:1) + H2O -> Sn-Glycero-3-phosphoethanolamine + H+ + Vaccenic acid  (periplasm)
   Genes: tesA [PP_2318]

145. Choline phosphate phosphatase, EC 3.1.3.75
   Choline phosphate + H2O -> Choline + Phosphate  (cytosol)
   Genes: pchP [PP_5130]

146. Ethanolamine phosphate phosphatase, EC 3.1.3.75
   Ethanolamine phosphate + H2O -> Ethanolamine + Phosphate  (cytosol)
   Genes: pchP [PP_5130]

Genes: PP_1700, acpP, plsX, lnt, PP_5226, plsY, cfa, PP_5365, plsB, ugpQ, tesA, pgpA, pgsA, psd, PP_4677, pssA, pchP, plsC, PP_0058, clsA, clsB, dgkA-I, dgkA-II, yegS, cdsA